One subsystem of blankName (saracardoso/Metabolic_Models), a genome-scale metabolic model of Homo sapiens: 14 reactions and 4 genes.

reaction | equation | compartment | EC | gene rule | PMID
MAR07662 | biocytin + H2O => biotin + lysine | nucleus | 3.5.1.12 | BTD | - Closed in the default model.
MAR07663 | biocytin + H2O => biotin + lysine | extracellular | 3.5.1.12 | BTD | - Closed in the default model.
MAR07661 | biocytin + H2O => biotin + lysine | cytosol | 3.5.1.12 | BTD | -
MAR07668 | ATP + biotin + H+ => biotinyl-5-AMP + PPi | cytosol | 6.3.4.9, 6.3.4.10, 6.3.4.11, 6.3.4.15 | HLCS | -
MAR07670 | apoC-lys + biotinyl-5-AMP => AMP + apoC-lys_btn + H+ | cytosol | 6.3.4.9, 6.3.4.10, 6.3.4.11, 6.3.4.15 | HLCS | -
MAR07671 | apoC-lys_btn + H2O => MAM00185c + biocytin | cytosol | 3.4.-.- | - | -
MAR07669 | MAM00185c + lysine => apoC-lys + H+ + H2O | cytosol | - | - | -
MAR07672 | apoC-lys_btn + ATP + HCO3- => ADP + carboxybiotin-carboxyl-carrier + H+ + Pi | cytosol | 6.3.4.14 | ACACB or ACACA | - Closed in the default model.
MAR07673 | acetyl-CoA + carboxybiotin-carboxyl-carrier => apoC-lys_btn + malonyl-CoA | cytosol | 6.4.1.2 | ACACB or ACACA | - Closed in the default model.
Apocarboxylase Formation, Mitochondrial | lysine + MAM00185m => H+ + H2O + apoC-lys | mitochondria | - | - | -
Holocarboxylase Synthestase (Biotin Protein Ligase), Mitochondrial | apoC-lys + biotinyl-5-AMP => AMP + H+ + apoC-lys_btn | mitochondria | 3.5.1.12 | HLCS | -
Proteolysis of ApoC-Lys-Biotin, Mitochondrial | H2O + apoC-lys_btn => MAM00185m + biocytin | mitochondria | - | - | -
Biotinidase (Biotin), Mitochondrial | H2O + biocytin => lysine + biotin | mitochondria | 3.5.1.12 | BTD | 12459313, 15059618
Biotin-[Acetyl Coenzyme A-Carboxylase] Ligase, Mitochondrial | ATP + H+ + biotin => PPi + biotinyl-5-AMP | mitochondria | 6.3.4.15 | HLCS | 12459313, 7842009

Subsystem: Biotin metabolism